Membrane Metabolism in Achromobacter xylosoxidans NCTC10807
Subsystem of EMBL GEMs Achromobacter xylosoxidans NCTC10807, a genome-scale metabolic model of Achromobacter xylosoxidans NCTC10807. It holds 10 reactions and 2 genes.
The model file names no subsystems; reactions are grouped by the subsystem or pathway that their identifiers have in BiGG, VMH, KEGG or MetaCyc, so a group may be only a fragment of its pathway.

1. FASm220
   3 H+ + (S)-Methylmalonyl-CoA + 2 NADPH + Arachidic acid → CO2 + CoA + H2O + 2 NADP+ + Methyl behenic acid  (cytosol)
   Genes: WP_058207618.1

2. FASm240
   3 H+ + (S)-Methylmalonyl-CoA + 2 NADPH + Methyl behenic acid → CO2 + CoA + H2O + 2 NADP+ + Dimethyl lignoceric acid  (cytosol)
   Genes: WP_058207618.1

3. FASm260
   3 H+ + (S)-Methylmalonyl-CoA + 2 NADPH + Dimethyl lignoceric acid → CO2 + CoA + H2O + 2 NADP+ + Tri-methyl hexacosanoate  (cytosol)
   Genes: WP_058207618.1

4. FASm280
   3 H+ + (S)-Methylmalonyl-CoA + 2 NADPH + Tri-methyl hexacosanoate → CO2 + CoA + H2O + 2 NADP+ + Tetra-methyl octacosanoate  (cytosol)
   Genes: WP_058207618.1

5. PDIMAS
   2 H+ + 2 Tetra-methyl octacosanoate + Phthiocerol A → 2 H2O + Phthiocerol dimycocerosate A (Mtb)  (cytosol)

6. GGLUCT2
   5 L Glutamyl L alanine → L-Alanine + 5-Oxoproline  (cytosol)

7. PREPTHS
   14 H+ + 2 Malonyl-CoA + 2 (S)-Methylmalonyl-CoA + 10 NADPH + Eicosanoyl-ACP (n-C20:0) → 2 CO2 + 4 CoA + 5 H2O + 10 NADP+ + Phthiocerol precursor bound ACP  (cytosol)

8. PREPHACPH
   H2O + Phthiocerol precursor bound ACP → Acyl carrier protein + H+ + Phthiocerol precursor  (cytosol)
   Genes: WP_058207247.1

9. PHTHDLS
   H+ + Phthiocerol precursor → CO2 + Phthiodolone  (cytosol)

10. PHTHS
   S-Adenosyl-L-methionine + NADPH + Phthiodolone → S-Adenosyl-L-homocysteine + NADP+ + Phthiocerol A  (cytosol)